Glutamate metabolism in an organism or community that the file does not name
Subsystem of P1_C1 (Mvgnu/glyclact), a genome-scale metabolic model of an organism or community that the file does not name. It holds 6 reactions and 11 genes.
The model file names no subsystems; reactions are grouped by the subsystem or pathway that their identifiers have in BiGG, VMH, KEGG or MetaCyc, so a group may be only a fragment of its pathway.

- L-Glutamine + H2O -> L-Glutamate + Ammonium in the periplasm. Glutaminase (EC 1.4.1.13, 1.4.7.1, 3.5.1.2, 3.5.1.38, 4.3.3.6, 6.3.4.2, 6.3.5.2, 6.3.5.4, 6.3.5.5), encoded by PJILOCCA_03990. Rhea 15889, 15890; KEGG R00256; MetaNetX MNXR100030.
- ATP + L-Glutamate + Ammonium -> ADP + L-Glutamine + H+ + Phosphate in the cytosol. Glutamine synthetase (EC 6.3.1.2), encoded by PJILOCCA_01268 or PJILOCCA_04193. Rhea 16169, 16170; KEGG R00253; MetaNetX MNXR100024.
- L-Glutamine + H2O -> L-Glutamate + Ammonium in the cytosol. Glutaminase (EC 1.4.1.13, 1.4.7.1, 3.5.1.2, 3.5.1.38, 4.3.3.6, 6.3.4.2, 6.3.5.2, 6.3.5.4, 6.3.5.5), encoded by PJILOCCA_00837 or PJILOCCA_02110 or PJILOCCA_02840. Rhea 15889, 15890; KEGG R00256; MetaNetX MNXR100030.
- L-Glutamate + H2O + NAD+ <-> 2-Oxoglutarate + H+ + NADH + Ammonium in the cytosol. Glutamate dehydrogenase  NAD (EC 1.4.1.2, 1.4.1.3, 1.4.1.4), encoded by PJILOCCA_00275 or PJILOCCA_02147. Rhea 15133, 15134; KEGG R00243; MetaNetX MNXR100085.
- L-Glutamate + H2O + NADP+ <-> 2-Oxoglutarate + H+ + NADPH + Ammonium in the cytosol. Glutamate dehydrogenase (NADP) (EC 1.4.1.13, 1.4.1.3, 1.4.1.4), encoded by PJILOCCA_00275 or PJILOCCA_02147 or (PJILOCCA_03162 and PJILOCCA_03163). Rhea 11612, 11613; KEGG R00248; MetaNetX MNXR100086.
- 2-Oxoglutarate + L-Glutamine + H+ + NADPH -> 2 L-Glutamate + NADP+ in the cytosol. Glutamate synthase (NADPH) (EC 1.4.1.13), encoded by PJILOCCA_03732 or (PJILOCCA_03162 and PJILOCCA_03163) or (PJILOCCA_03162 and PJILOCCA_03732). Rhea 15501, 15502; KEGG R00114; MetaNetX MNXR100291.